One subsystem of iOpol_ita (iAMB-RWTH-Aachen/Opol-GSMM), a genome-scale metabolic model of an organism or community that the file does not name: 3 reactions.
The model file names no subsystems; reactions are grouped by the subsystem or pathway that their identifiers have in BiGG, VMH, KEGG or MetaCyc, so a group may be only a fragment of its pathway.

- H+ + 5-amino-1-(5-phospho-D-ribosyl)imidazole → Phosphate + 4-Amino-5-hydroxymethyl-2-methylpyrimidine + Glycolaldehyde in the cytosol. 4-amino-5-hydroxymethyl-2-methylpyrimidine synthetase, no gene assigned.
- H2O + Thiamine → H+ + 4-Amino-5-hydroxymethyl-2-methylpyrimidine + 4-Methyl-5-(2-hydroxyethyl)-thiazole in the cytosol. thiaminase (EC 3.5.99.2), no gene assigned.
- ATP + Thiamin monophosphate ⇌ ADP + Thiamine diphosphate in the cytosol. thiamine-phosphate kinase (EC 2.7.4.16), no gene assigned.

Subsystem: Thiamine Metabolism